Leptolyngbya_sp.O-77 (paromita98/RECONSTRUCTION-OF-GENOME-SCALE-METABOLIC-MODEL): PWY-8086-GS
Organism: an organism or community that the file does not name
7 reactions and 3 genes.

reaction | equation | compartment | EC | gene rule | PMID
(S)-malate:NAD+ oxidoreductase | NAD + L-Malate ⇌ H+ + NADH + Oxaloacetate | cytosol | 1.1.1.37 | NZ_AP017367_1_4465484_4464633 | -
(S)-malate hydro-lyase (fumarate-forming) | L-Malate ⇌ H2O + Fumarate | cytosol | 4.2.1.2 | NZ_AP017367_1_2391828_2390440 | -
fumarate reductase | Fumarate + Menaquinol 8 → Succinate + Menaquinone 8 | cytosol | 1.3.5.1 | NZ_AP017367_1_1812953_1811457 | -
succinate dehydrogenase (menaquinol 7:0 proton) | Fumarate [cytosol] + mql7 [extracellular space] ⇌ Succinate [cytosol] + Menaquinone 7 [extracellular space] | several | 1.3.5.1 | NZ_AP017367_1_1812953_1811457 | -
fumarate reductase | Fumarate + 2-Demethylmenaquinol 8 → Succinate + 2-Demethylmenaquinone 8 | cytosol | 1.3.5.1 | NZ_AP017367_1_1812953_1811457 | -
fumarate reductase | Fumarate + Menaquinol6 → Succinate + Menaquinone6 | cytosol | 1.3.5.1, 1.3.5.4 | NZ_AP017367_1_1812953_1811457 | -
succinate dehydrogenase (methylmenaquinol 7: 0proton) | Fumarate [cytosol] + methymenaquinol 7 [extracellular space] → Succinate [cytosol] + methylmenaquinone 7 [extracellular space] | several | 1.3.5.1 | NZ_AP017367_1_1812953_1811457 | -

Genes: NZ_AP017367_1_4465484_4464633, NZ_AP017367_1_2391828_2390440, NZ_AP017367_1_1812953_1811457